Pathway: Degradation of flavonoids - Streptomyces sp. S1D4-11
KEGG pathway stsd00946
Organism: Streptomyces sp. S1D4-11 (Prokaryotes > Bacteria > Actinomycetota > Streptomyces)
Projected from a reference pathway through KEGG orthologs, so not all of it need apply to this organism.
Class: Metabolism > Biosynthesis of other secondary metabolites

Flavonoids are polyphenolic compounds with the C6-C3-C6 skeleton structure. Natural flavonoids, including their O-glycoside and C-glycoside forms, are synthesized as plant secondary metabolites and thus ubiquitously found in foods of plant origin. Because of the potential health benefits of dietary flavonoids, there has been much interest in characterizing the involvement of gut microbiome and identifying key metabolites and their interactions. For example, equol metabolized from soy products is known to have estrogenic activity.

Reactions:
- Daidzin => Daidzein. Daidzin + H2O <=> Daidzein + beta-D-Glucose (R13051, EC 3.2.1.21). Catalysed by beta-glucosidase: HEP87_22235; beta-glucosidase: HEP87_19465, HEP87_21320.
- Genistin => Genistein. Genistin + H2O <=> Genistein + beta-D-Glucose (R13052, EC 3.2.1.21). Catalysed by beta-glucosidase: HEP87_22235; beta-glucosidase: HEP87_19465, HEP87_21320.
- Rutin => Isoquercitrin. Rutin + H2O <=> Isoquercitrin + beta-L-Rhamnose (R13063, EC 3.2.1.40). Catalysed by alpha-L-rhamnosidase: HEP87_48675.
- Isoquercitrin => Quercetin. Isoquercitrin + H2O <=> Quercetin + beta-D-Glucose (R13065, EC 3.2.1.21). Catalysed by beta-glucosidase: HEP87_22235; beta-glucosidase: HEP87_19465, HEP87_21320.
- Naringin => Naringenin 7-O-beta-D-glucoside. Naringin + H2O <=> Naringenin 7-O-beta-D-glucoside + beta-L-Rhamnose (R13064, EC 3.2.1.40). Catalysed by alpha-L-rhamnosidase: HEP87_48675.
- Naringenin 7-O-beta-D-glucoside => Naringenin. Naringenin 7-O-beta-D-glucoside + H2O <=> Naringenin + beta-D-Glucose (R13081, EC 3.2.1.21). Catalysed by beta-glucosidase: HEP87_22235; beta-glucosidase: HEP87_19465, HEP87_21320.
